Beta oxidation of poly-unsaturated fatty acids (mitochondrial) in Homo sapiens
Subsystem of blankName (QuantitativeBiology/ai-hackathon-humangem), a genome-scale metabolic model of Homo sapiens. It holds 22 reactions and 8 genes.

- 3-oxo-10(R)-hydroxy-octadeca-(6E,8E,12Z)-trienoate + CoA → 8(R)-hydroxy-hexadeca-(4E,6E,10Z)-trienoate + acetyl-CoA in the mitochondria. MAR01174 (EC 2.3.1.16, 1.1.1.211), encoded by HADHA and HADHB and ACAA2. PMID 11356170.
- 8(R)-hydroxy-hexadeca-(4E,6E,10Z)-trienoate + O2 → 8(R)-hydroxy-hexadeca-(2E,4E,6E,10Z)-tetraenoate + H2O2 in the mitochondria. MAR01175 (EC 1.3.3.6), encoded by ACOX3 or ACOX1. PMID 11356170.
- 8(R)-hydroxy-hexadeca-(2E,4E,6E,10Z)-tetraenoate + H+ + NADPH → 8(R)-hydroxy-hexadeca-(2E,6E,10Z)-trienoate + NADP+ in the mitochondria. MAR01176 (EC 1.3.1.34), encoded by DECR1. PMID 11356170.
- 8(R)-hydroxy-hexadeca-(2E,6E,10Z)-trienoate + H2O → 3(S),8(R)-dihydroxy-(6E,10Z)-hexadecadienoate in the mitochondria. MAR01177 (EC 4.2.1.17), encoded by HADHA. PMID 11356170.
- 3(S),8(R)-dihydroxy-(6E,10Z)-hexadecadienoate + NAD+ → 3-oxo-8(R)-hydroxy-hexadeca-(6E,10Z)-dienoate + H+ + NADH in the mitochondria. MAR01178 (EC 1.1.1.35, 1.1.1.211), encoded by HSD17B10 and HADHA and HADH. PMID 11356170.
- 3-oxo-8(R)-hydroxy-hexadeca-(6E,10Z)-dienoate + CoA → 6(R)-hydroxy-tetradeca-(4E,8Z)-dienoate + acetyl-CoA in the mitochondria. MAR01179 (EC 2.3.1.16, 1.1.1.211), encoded by HADHA and HADHB and ACAA2. PMID 11356170.
- 6(R)-hydroxy-tetradeca-(4E,8Z)-dienoate + O2 → 6(R)-hydroxy-tetradeca-(2E,4E,8Z)-trienoate + H2O2 in the mitochondria. MAR01180 (EC 1.3.3.6), encoded by ACOX3 or ACOX1. PMID 11356170.
- 6(R)-hydroxy-tetradeca-(2E,4E,8Z)-trienoate + H+ + NADPH ⇌ 6(R)-hydroxy-tetradeca-(2E,8Z)-dienoate + NADP+ in the mitochondria. MAR01181 (EC 1.3.1.34), encoded by DECR1. PMID 11356170.
- 6(R)-hydroxy-tetradeca-(2E,8Z)-dienoate + H2O → 3(S),6(R)-dihydroxy-tetradec-(8Z)-enoate in the mitochondria. MAR01182 (EC 4.2.1.17), encoded by HADHA. PMID 11356170.
- 3(S),6(R)-dihydroxy-tetradec-(8Z)-enoate + NAD+ → 3-oxo-6(R)-hydroxy-tetradec-8-cis-enoate + H+ + NADH in the mitochondria. MAR01183 (EC 1.1.1.35, 1.1.1.211), encoded by HSD17B10 and HADHA and HADH. PMID 11356170.
- 3-oxo-6(R)-hydroxy-tetradec-8-cis-enoate + CoA → 4(R)-hydroxy-dodec-(6Z)-enoate + acetyl-CoA in the mitochondria. MAR01184 (EC 2.3.1.16, 1.1.1.211), encoded by HADHA and HADHB and ACAA2. PMID 11356170.
- 3-oxo-8(S)-hydroxy-hexadeca-(6E,10Z)-dienoate + CoA ⇌ 6(S)-hydroxy-tetradeca-(4E,8Z)-dienoate + acetyl-CoA in the mitochondria. MAR01221 (EC 2.3.1.16, 1.1.1.211), encoded by HADHA and HADHB and ACAA2. PMID 11356170.
- 6(S)-hydroxy-tetradeca-(4E,8Z)-dienoate + O2 → 6(S)-hydroxy-tetradeca-(2E,4E,8Z)-trienoate + H2O2 in the mitochondria. MAR01223 (EC 1.3.3.6), encoded by ACOX3 or ACOX1. PMID 11356170.
- 6(S)-hydroxy-tetradeca-(2E,4E,8Z)-trienoate + H+ + NADPH ⇌ 6(S)-hydroxy-tetradeca-(2E,8Z)-dienoate + NADP+ in the mitochondria. MAR01222 (EC 1.3.1.34), encoded by DECR1. PMID 11356170.
- 6(S)-hydroxy-tetradeca-(2E,8Z)-dienoate + H2O → 3(S),6(S)-dihydroxy-tetradec-(8Z)-enoate in the mitochondria. MAR01224 (EC 4.2.1.17), encoded by HADHA. PMID 11356170.
- 3(S),6(S)-dihydroxy-tetradec-(8Z)-enoate + NAD+ → 3-oxo-6(S)-hydroxy-tetradec-(8Z)-enoate + H+ + NADH in the mitochondria. MAR01225 (EC 1.1.1.35, 1.1.1.211), encoded by HSD17B10 and HADHA and HADH. PMID 11356170.
- 3-oxo-6(S)-hydroxy-tetradec-(8Z)-enoate + CoA → 4(S)-hydroxy-dodec-(6Z)-enoate + acetyl-CoA in the mitochondria. MAR01226 (EC 2.3.1.16, 1.1.1.211), encoded by HADHA and HADHB and ACAA2. PMID 11356170.
- 3-oxo-10(S)-hydroxy-octadeca-(6E,8E,12Z)-trienoate + CoA → 8(S)-hydroxy-hexadeca-(4E,6E,10Z)-trienoate + acetyl-CoA in the mitochondria. MAR01216 (EC 2.3.1.16, 1.1.1.211), encoded by HADHA and HADHB and ACAA2. PMID 11356170.
- 8(S)-hydroxy-hexadeca-(4E,6E,10Z)-trienoate + O2 → 8(S)-hydroxy-hexadeca-(2E,4E,6E,10Z)-tetraenoate + H2O2 in the mitochondria. MAR01217 (EC 1.3.3.6), encoded by ACOX3 or ACOX1. PMID 11356170.
- 8(S)-hydroxy-hexadeca-(2E,4E,6E,10Z)-tetraenoate + H+ + NADPH → 8(S)-hydroxy-hexadeca-(2E,6E,10Z)-trienoate + NADP+ in the mitochondria. MAR01218 (EC 1.3.1.34), encoded by DECR1. PMID 11356170.
- 3(S),8(S)-dihydroxy-(6E,10Z)-hexadecadienoate ⇌ 8(S)-hydroxy-hexadeca-(2E,6E,10Z)-trienoate + H2O in the mitochondria. MAR01219 (EC 4.2.1.17), encoded by HADHA. PMID 11356170.
- 3(S),8(S)-dihydroxy-(6E,10Z)-hexadecadienoate + NAD+ ⇌ 3-oxo-8(S)-hydroxy-hexadeca-(6E,10Z)-dienoate + H+ + NADH in the mitochondria. MAR01220 (EC 1.1.1.35, 1.1.1.211), encoded by HSD17B10 and HADHA and HADH. PMID 11356170.

Genes: HADHA, HADHB, ACAA2, ACOX3, ACOX1, DECR1, HSD17B10, HADH